2702.445 (emmamglass/bacterialvaginosis_interactions): Pantothenate and CoA biosynthesis
Organism: Gardnerella vaginalis
6 reactions and 4 genes.
The model file names no subsystems; reactions are grouped by the subsystem or pathway that their identifiers have in BiGG, VMH, KEGG or MetaCyc, so a group may be only a fragment of its pathway.
Identifiers like gvg:HMPREF0421_20896 are KEGG genes, often of other species, which seem to stand in for this genome's matching genes.

1. Acetolactate Synthase (rxn33164_c), EC 2.2.1.6
   2 Pyruvate + H+ -> CO2 + ALCTT  (cytosol)
   Genes: gvg:HMPREF0421_20896

2. Pantetheine-Phosphate Adenylyltransferase (rxn32643_c), EC 2.7.7.3
   Phosphopantetheine + ATP -> PPi + Dephospho-CoA  (cytosol)
   Genes: gvh:HMPREF9231_0402

3. CoA:apo-[acyl-carrier-protein] pantetheinephosphotransferase (rxn06023_c), EC 2.7.8.-, 2.7.8.7
   CoA + apo-ACP <-> Adenosine 3-5-bisphosphate + ACP  (cytosol)
   Genes: gvg:HMPREF0421_21225

4. (R)-Pantoate:NADP+ 2-oxidoreductase (rxn37906_c), EC 1.1.1.169
   Pantoate + NADP <-> 2-Dehydropantoate + NADPH + H+  (cytosol)
   Genes: gvh:HMPREF9231_0081

5. 5,10-Methylenetetrahydrofolate:3-Methyl-2-Oxobutanoate Hydroxymethyltransferase (rxn00912_c), EC 2.1.2.11
   H2O + 3-Methyl-2-oxobutanoate + 5-10-Methylenetetrahydrofolate <-> Tetrahydrofolate + 2-Dehydropantoate  (cytosol)

6. (R)-pantetheine amidohydrolase (rxn02130_c), EC 3.5.1.92
   Pantetheine + H2O <-> Cysteamine + PAN  (cytosol)